One subsystem of Model Exported from COBRA Toolbox (hongzhonglu/yeast_GEM_multi_omics_analysis), a genome-scale metabolic model of Saccharomyces cerevisiae S288C: 7 reactions and 6 genes.

1. phosphoglucosamine mutase
   alpha-D-glucosamine 1-phosphate <-> alpha-D-glucosamine 6-phosphate  (cytoplasm)
   Genes: PCM1 [YEL058W]

2. glucosamine-6-phosphate deaminase
   alpha-D-glucosamine 6-phosphate + H2O -> ammonium + D-fructose 6-phosphate  (cytoplasm)

3. N-acetylglucosamine-6-phosphate synthase
   acetyl-CoA + alpha-D-glucosamine 6-phosphate -> CoA + H+ + N-acetyl-D-glucosamine 6-phosphate  (cytoplasm)
   Genes: GNA1 [YFL017C]
   Note: alternative MetaNetX ID MNXR124394 (PR #220) | rxnDirection curated (PR #227)

4. phosphoacetylglucosamine mutase
   N-acetyl-D-glucosamine 6-phosphate <-> N-acetyl-alpha-D-glucosamine 1-phosphate  (cytoplasm)
   Genes: PCM1 [YEL058W]

5. UDP-N-acetylglucosamine diphosphorylase
   H+ + N-acetyl-alpha-D-glucosamine 1-phosphate + UTP <-> diphosphate + UDP-N-acetyl-alpha-D-glucosamine  (cytoplasm)
   Genes: QRI1 [YDL103C]

6. NADH:ferricytochrome-b5 oxidoreductase
   NADH + 2 Ferricytochrome b5 <-> H+ + NAD + 2 Ferrocytochrome b5  (cytoplasm)
   Genes: CBR1 [YIL043C] or PGA3 [YML125C]
   Note: added after new annotation (PR #142)

7. NADH-cytochrome b5 reductase 1 (EC 1.6.2.2) (Microsomal cytochrome b reductase) (P35)
   NADH + 2 Ferricytochrome b5 <-> H+ + NAD + 2 Ferrocytochrome b5  (cytoplasm)
   Genes: CBR1 [YIL043C] or MCR1 [YKL150W] or PGA3 [YML125C]
   Note: added after new annotation (PR #142)

Genes: GNA1, PCM1, QRI1, CBR1, PGA3, MCR1

Subsystem: Amino sugar and nucleotide sugar metabolism